De Novo Triacylglycerol Biosynthesis TG(i-24:0/a-13:0/i-17:0) (SMP0108098, PW109139)

Organism: Rattus norvegicus
Category: Metabolic

Description
A triglyceride (TG, triacylglycerol, TAG, or triacylglyceride) is an ester derived from glycerol and three fatty acids. Triglycerides are the main constituents of body fat in humans and other animals, as well as vegetable fat. They are also present in the blood to enable the bidirectional transference of adipose fat and blood glucose from the liver, and are a major component of human skin oils (Wikipedia). De novo biosynthesis of triglycerides is also known as the phosphatidic acid pathway, and it is mainly associated with the liver and adipose tissue. All membrane-localized enzymes are coloured dark green in the image. First, dihydroxyacetone phosphate (or glycerone phosphate) from glycolysis is used by the cytosolic enzyme glycerol-3-phosphate dehydrogenase [NAD(+)] to synthesize sn-glycerol 3-phosphate. Second, the mitochondrial outer membrane enzyme glycerol-3-phosphate acyltransferase esterifies an acyl-group to the sn-1 position of sn-glycerol 3-phosphate to form 1-acyl-sn-glycerol 3-phosphate (lysophosphatidic acid or LPA). The next three steps are localized to the endoplasmic reticulum membrane. The enzyme 1-acyl-sn-glycerol-3-phosphate acyltransferase converts LPA into phosphatidic acid (1,2-diacyl-sn-glycerol 3-phosphate) by esterifying an acyl-group to the sn-2 position of the glycerol backbone. Next, magnesium-dependent phosphatidate phosphatase catalyzes the conversion of phosphatidic acid into diacylglycerol. Last, the enzyme diacylglycerol O-acyltransferase synthesizes triacylglycerol from diacylglycerol and a fatty acyl-CoA.

Reactions
1. NADH + Dihydroxyacetone phosphate + Hydrogen Ion => NAD + Glycerol 3-phosphate; enzyme: Glycerol-3-phosphate dehydrogenase [NAD(+)], cytoplasmic (Gpd1l)
2. Isotetracosanoyl-CoA + Glycerol 3-phosphate => Coenzyme A + LPA(i-24:0/0:0); enzyme: Glycerol-3-phosphate acyltransferase 2, mitochondrial (Gpat2)
3. Transport: LPA(i-24:0/0:0) [Mitochondrial Outer Membrane] => LPA(i-24:0/0:0) [Endoplasmic Reticulum Membrane]
4. Anteisotridecanoyl-CoA + LPA(i-24:0/0:0) => Coenzyme A + PA(i-24:0/a-13:0); enzyme: 1-acylglycerol-3-phosphate O-acyltransferase 1
5. Water + PA(i-24:0/a-13:0) => DG(i-24:0/a-13:0/0:0) + Phosphate; enzyme: Lipin 2
6. DG(i-24:0/a-13:0/0:0) + Isoheptadecanoyl-CoA => TG(i-24:0/a-13:0/i-17:0) + Coenzyme A; enzyme: Diacylglycerol O-acyltransferase (Dgat1)

Linked pathways
Glycolysis via Dihydroxyacetone phosphate

Proteins
Glycerol-3-phosphate dehydrogenase [NAD(+)] (Gpd1l, D3ZAP9); Glycerol-3-phosphate acyltransferase 2, mitochondrial (Gpat2, D3ZI76); 1-acylglycerol-3-phosphate O-acyltransferase 1; Lipin 2; Diacylglycerol O-acyltransferase 1 (Dgat1, Q9ERM3)

Metabolites
Anteisotridecanoyl-CoA; Coenzyme A; DG(i-24:0/a-13:0/0:0); Dihydroxyacetone phosphate; Glycerol 3-phosphate; Hydrogen Ion; Isoheptadecanoyl-CoA; Isotetracosanoyl-CoA; LPA(i-24:0/0:0); NAD; NADH; PA(i-24:0/a-13:0); Phosphate; TG(i-24:0/a-13:0/i-17:0); Water